AGORA2 Staphylococcus aureus subsp aureus 55 2053: Pentose and glucuronate interconversions
Organism: Staphylococcus aureus subsp aureus 55 2053
3 reactions and 3 genes.

reaction | equation | compartment | EC | gene rule | PMID
ABTOXy: L-arabinitol:NADP oxidoreductase | L-arabinitol + NADP+ <=> L-arabinose + H+ + NADPH | cytosol | 1.1.1.21 | SAAG_RS03065 or SAAG_RS08795 | -
RB5PE: L-ribulose-5-phosphate 3-epimerase | L-Ribulose 5-phosphate <=> L-Xylulose 5-phosphate | cytosol | 5.1.3.22, 5.-.-.- | 585143.3.1754_38.peg | -
UDPGDr: UDPglucoseNAD+ oxidoreductase | H2O + 2 NAD+ + UDPglucose <=> 3 H+ + 2 NADH + UDP-D-glucuronate | cytosol | 1.1.1.22 | - | -